A KEGG organism pathway
Organism: Acinetobacter baumannii AC29 (Prokaryotes > Bacteria > other Gammaproteobacteria > Acinetobacter)
Derived from the reference map by orthology, which does not show that the pathway is active here.

[Reaction sequence 1]
(1) Phosphoenolpyruvate + CO2 => Oxaloacetate. Orthophosphate + Oxaloacetate <=> H2O + Phosphoenolpyruvate + CO2 (R00345, EC 4.1.1.31). Catalysed by phosphoenolpyruvate carboxylase: BL01_06665.
(2) Oxaloacetate => (S)-Malate. (S)-Malate + NAD+ <=> Oxaloacetate + NADH + H+ (R00342, EC 1.1.1.37). Catalysed by malate dehydrogenase: BL01_17455.

[Reaction sequence 2 (genes listed for only part of it)]
(1) CO2 + D-Ribulose 1,5-bisphosphate => 3-Phospho-D-glycerate. Reaction R00024. No gene is listed for this step.
(2) 3-Phospho-D-glycerate => 3-Phospho-D-glyceroyl phosphate. ATP + 3-Phospho-D-glycerate <=> ADP + 3-Phospho-D-glyceroyl phosphate (R01512, EC 2.7.2.3). Catalysed by phosphoglycerate kinase: BL01_12400.
(3) 3-Phospho-D-glyceroyl phosphate => D-Glyceraldehyde 3-phosphate. D-Glyceraldehyde 3-phosphate + Orthophosphate + NAD+ <=> 3-Phospho-D-glyceroyl phosphate + NADH + H+ (R01061, EC 1.2.1.12). Catalysed by glyceraldehyde 3-phosphate dehydrogenase (phosphorylating): BL01_15575, BL01_06305.
(4) D-Glyceraldehyde 3-phosphate <=> Glycerone phosphate (R01015, EC 5.3.1.1). Catalysed by triosephosphate isomerase (TIM): BL01_03160.
(5) D-Glyceraldehyde 3-phosphate + Glycerone phosphate => D-Fructose 1,6-bisphosphate. D-Fructose 1,6-bisphosphate <=> Glycerone phosphate + D-Glyceraldehyde 3-phosphate (R01068, EC 4.1.2.13). Catalysed by fructose-bisphosphate aldolase, class II: BL01_12390.
(6) D-Fructose 1,6-bisphosphate => D-Fructose 6-phosphate. D-Fructose 1,6-bisphosphate + H2O <=> D-Fructose 6-phosphate + Orthophosphate (R00762, EC 3.1.3.11). Catalysed by fructose-1,6-bisphosphatase I: BL01_06005.
(7) D-Fructose 6-phosphate + D-Glyceraldehyde 3-phosphate <=> D-Erythrose 4-phosphate + D-Xylulose 5-phosphate (R01067, EC 2.2.1.1). Catalysed by transketolase: BL01_11560, BL01_11565, BL01_18230.
(8) D-Erythrose 4-phosphate + Glycerone phosphate => Sedoheptulose 1,7-bisphosphate. Sedoheptulose 1,7-bisphosphate <=> Glycerone phosphate + D-Erythrose 4-phosphate (R01829, EC 4.1.2.13). Catalysed by fructose-bisphosphate aldolase, class II: BL01_12390.
(9) From the product of step 7: D-Erythrose 4-phosphate + D-Fructose 6-phosphate => Sedoheptulose 7-phosphate + D-Glyceraldehyde 3-phosphate. Sedoheptulose 7-phosphate + D-Glyceraldehyde 3-phosphate <=> D-Erythrose 4-phosphate + D-Fructose 6-phosphate (R08575, EC 2.2.1.2). Catalysed by transaldolase: BL01_14375.
(10) From the product of step 8: Sedoheptulose 1,7-bisphosphate => Sedoheptulose 7-phosphate. Reaction R01845. No gene is listed for this step.
(11) Sedoheptulose 7-phosphate + D-Glyceraldehyde 3-phosphate <=> D-Ribose 5-phosphate + D-Xylulose 5-phosphate (R01641, EC 2.2.1.1). Catalysed by transketolase: BL01_11560, BL01_11565, BL01_18230.
(12) D-Ribose 5-phosphate <=> D-Ribulose 5-phosphate (R01056, EC 5.3.1.6). Catalysed by ribose 5-phosphate isomerase A: BL01_00470.
(13) From the product of step 11: D-Xylulose 5-phosphate => D-Ribulose 5-phosphate. D-Ribulose 5-phosphate <=> D-Xylulose 5-phosphate (R01529, EC 5.1.3.1). Catalysed by ribulose-phosphate 3-epimerase: BL01_11030.
(14) D-Ribulose 5-phosphate => D-Ribulose 1,5-bisphosphate. Reaction R01523. No gene is listed for this step.

[Further reactions]
* (S)-Malate <=> Pyruvate + CO2. (S)-Malate + NADP+ <=> Pyruvate + CO2 + NADPH + H+ (R00216, EC 1.1.1.40). Catalysed by malate dehydrogenase (oxaloacetate-decarboxylating)(NADP+): BL01_08845.

This pathway is Carbon fixation in photosynthetic organisms - Acinetobacter baumannii AC29.
KEGG pathway abw00710
Class: Metabolism > Energy metabolism

[Modules complete in this genome]
* CAM (Crassulacean acid metabolism), dark (M00168)
